# De Novo Triacylglycerol Biosynthesis TG(20:0/18:0/22:0) (SMP0018933, PW019808)

Organism: Homo sapiens
Category: Metabolite Pathway / Metabolic

## Description
A triglyceride (TG, triacylglycerol, TAG, or triacylglyceride) is an ester derived from glycerol and three fatty acids. Triglycerides are the main constituents of body fat in humans and other animals, as well as vegetable fat. They are also present in the blood to enable the bidirectional transference of adipose fat and blood glucose from the liver, and are a major component of human skin oils. (Wikipedia) De novo biosynthesis of triglycerides is also known as the phosphatidic acid pathway, and it is mainly associated with the liver and adipose tissue. All membrane-localized enzymes are coloured dark green in the image. First, dihydroxyacetone phosphate (or glycerone phosphate) from glycolysis is used by the cytosolic enzyme glycerol-3-phosphate dehydrogenase [NAD(+)] to synthesize sn-glycerol 3-phosphate. Second, the mitochondrial outer membrane enzyme glycerol-3-phosphate acyltransferase esterifies an acyl-group to the sn-1 position of sn-glycerol 3-phosphate to form 1-acyl-sn-glycerol 3-phosphate (lysophosphatidic acid or LPA). The next three steps are localized to the endoplasmic reticulum membrane. The enzyme 1-acyl-sn-glycerol-3-phosphate acyltransferase converts LPA into phosphatidic acid (1,2-diacyl-sn-glycerol 3-phosphate) by esterifying an acyl-group to the sn-2 position of the glycerol backbone. Next, magnesium-dependent phosphatidate phosphatase catalyzes the conversion of phosphatidic acid into diacylglycerol. Last, the enzyme diacylglycerol O-acyltransferase synthesizes triacylglycerol from diacylglycerol and a fatty acyl-CoA.

## Reactions
1. NADH + Dihydroxyacetone phosphate + Hydrogen Ion => NAD + Glycerol 3-phosphate; catalyst: Glycerol-3-phosphate dehydrogenase [NAD(+)], cytoplasmic (GPD1)
2. Eicosanoyl-CoA + Glycerol 3-phosphate => Coenzyme A + LPA(20:0/0:0); catalyst: Glycerol-3-phosphate acyltransferase 1, mitochondrial (GPAM)
3. LPA(20:0/0:0) + Stearoyl-CoA => Coenzyme A + PA(20:0/18:0); catalyst: 1-acyl-sn-glycerol-3-phosphate acyltransferase alpha (AGPAT1)
4. Water + PA(20:0/18:0) => DG(20:0/18:0/0:0) + Phosphate; catalyst: Phosphatidate phosphatase LPIN1 (LPIN1)
5. DG(20:0/18:0/0:0) + Docosanoyl-CoA => Coenzyme A + TG(20:0/18:0/22:0); catalyst: Diacylglycerol O-acyltransferase 1 (DGAT1)

## Linked pathways
Glycolysis via Dihydroxyacetone phosphate

## Proteins
Glycerol-3-phosphate acyltransferase 1, mitochondrial (GPAM, Q9HCL2); Glycerol-3-phosphate dehydrogenase [NAD(+)], cytoplasmic (GPD1, P21695); 1-acyl-sn-glycerol-3-phosphate acyltransferase alpha (AGPAT1, Q99943); Diacylglycerol O-acyltransferase 1 (DGAT1, O75907); Phosphatidate phosphatase LPIN1 (LPIN1, Q14693)

## Metabolites
Coenzyme A; DG(20:0/18:0/0:0); Dihydroxyacetone phosphate; Docosanoyl-CoA; Eicosanoyl-CoA; Glycerol 3-phosphate; Hydrogen Ion; LPA(20:0/0:0); NAD; NADH; PA(20:0/18:0); Phosphate; Stearoyl-CoA; TG(20:0/18:0/22:0); Water

## References
PMID 18238778, PMID 21873652, PMID 16214399, PMID 8944226, PMID 24549054, PMID 7772607, PMID 14702039, PMID 17974005